One subsystem of BC (cumbof/muODE), a genome-scale metabolic model of an organism or community that the file does not name: 3 reactions and 1 gene.

1. rxn04674, EC 2.1.1.163
   S-Adenosyl-L-methionine + Demethylphylloquinone => H+ + S-Adenosyl-homocysteine + Vitamin K1  (cytosol)
   Genes: CP022412_2_1446

2. S-adenosylmethione:2-demthylmenaquinole methyltransferase (menaquinone 8), EC 2.1.1.163
   S-Adenosyl-L-methionine + 2-Demethylmenaquinol 8 => H+ + S-Adenosyl-homocysteine + Menaquinol 8  (cytosol)
   Genes: CP022412_2_1446

3. RXN-9220, EC 2.1.1.163
   S-Adenosyl-L-methionine + 2-[(2E,6E,10E,14E,18E)-3,7,11,15,19,23-hexamethyltetracosa-2,6,10,14,18,22-hexaen-1-yl]naphthalene-1,4-diol => H+ + S-Adenosyl-homocysteine + Menaquinol6  (cytosol)
   Genes: CP022412_2_1446

Subsystem: menaquinol-9 biosynthesis